# Biotin metabolism - Burkholderia thailandensis 2002721643
KEGG pathway bthl00780
Organism: Burkholderia thailandensis 2002721643 (Prokaryotes > Bacteria > Betaproteobacteria > Burkholderia)
Projected from a reference pathway through KEGG orthologs, so not all of it need apply to this organism.
Class: Metabolism > Metabolism of cofactors and vitamins

[Biotin biosynthesis, pimeloyl-ACP/CoA => biotin (module M00123, complete in this genome)]
(1) Pimeloyl-[acyl-carrier protein] => 8-Amino-7-oxononanoate. Pimeloyl-[acyl-carrier protein] + L-Alanine <=> 8-Amino-7-oxononanoate + Acyl-carrier protein + CO2 (R10124, EC 2.3.1.47). Catalysed by 8-amino-7-oxononanoate synthase: BG87_1231, bioF (BG87_203).
(2) New starting compound: Pimeloyl-CoA => 8-Amino-7-oxononanoate. Pimeloyl-CoA + L-Alanine <=> 8-Amino-7-oxononanoate + CoA + CO2 (R03210, EC 2.3.1.47). Catalysed by 8-amino-7-oxononanoate synthase: BG87_1231, bioF.
(3) 8-Amino-7-oxononanoate => 7,8-Diaminononanoate. S-Adenosyl-L-methionine + 8-Amino-7-oxononanoate <=> S-Adenosyl-4-methylthio-2-oxobutanoate + 7,8-Diaminononanoate (R03231, EC 2.6.1.62). Catalysed by adenosylmethionine---8-amino-7-oxononanoate aminotransferase: bioA (BG87_202).
(4) 7,8-Diaminononanoate => Dethiobiotin. ATP + 7,8-Diaminononanoate + CO2 <=> ADP + Orthophosphate + Dethiobiotin (R03182, EC 6.3.3.3). Catalysed by dethiobiotin synthetase: bioD (BG87_204).
(5) Dethiobiotin => Biotin. Dethiobiotin + Sulfur donor + 2 S-Adenosyl-L-methionine + 2 e- + 2 H+ <=> Biotin + 2 L-Methionine + 2 5'-Deoxyadenosine (R01078, EC 2.8.1.6). Catalysed by biotin synthase: bioB (BG87_205).

[Pimeloyl-ACP biosynthesis, BioC-BioH pathway, malonyl-ACP => pimeloyl-ACP (module M00572, partly present)]
(1) Malonyl-[acyl-carrier protein] => Malonyl-[acp] methyl ester. S-Adenosyl-L-methionine + Malonyl-[acyl-carrier protein] <=> S-Adenosyl-L-homocysteine + Malonyl-[acp] methyl ester (R09543, EC 2.1.1.197). Catalysed by malonyl-CoA O-methyltransferase: BG87_119.
(2) Malonyl-[acp] methyl ester => 3-Ketoglutaryl-[acp] methyl ester. Malonyl-[acp] methyl ester + Malonyl-[acyl-carrier protein] <=> 3-Ketoglutaryl-[acp] methyl ester + CO2 + Acyl-carrier protein (R10115, EC 2.3.1.179). Catalysed by 3-oxoacyl-[acyl-carrier-protein] synthase II: fabF (BG87_1619).
(3) 3-Ketoglutaryl-[acp] methyl ester => 3-Hydroxyglutaryl-[acp] methyl ester. 3-Ketoglutaryl-[acp] methyl ester + NADPH + H+ <=> 3-Hydroxyglutaryl-[acp] methyl ester + NADP+ (R10116, EC 1.1.1.100). Catalysed by 3-oxoacyl-[acyl-carrier protein] reductase: fabG (BG87_1617), BG87_2877, BG87_3022, BG87_3894, BG87_4281, BG87_5443.
(4) 3-Hydroxyglutaryl-[acp] methyl ester => Enoylglutaryl-[acp] methyl ester. 3-Hydroxyglutaryl-[acp] methyl ester <=> Enoylglutaryl-[acp] methyl ester + H2O (R10117, EC 4.2.1.59). Catalysed by 3-hydroxyacyl-[acyl-carrier-protein] dehydratase: fabZ (BG87_1947).
(5) Enoylglutaryl-[acp] methyl ester => Glutaryl-[acp] methyl ester. Enoylglutaryl-[acp] methyl ester + NADPH + H+ <=> Glutaryl-[acp] methyl ester + NADP+ (R10118, EC 1.3.1.10). Catalysed by enoyl-[acyl-carrier protein] reductase I: BG87_1886, BG87_4441.
(6) Glutaryl-[acp] methyl ester => 3-Ketopimeloyl-[acp] methyl ester. Glutaryl-[acp] methyl ester + Malonyl-[acyl-carrier protein] <=> 3-Ketopimeloyl-[acp] methyl ester + CO2 + Acyl-carrier protein (R10119, EC 2.3.1.179). Catalysed by 3-oxoacyl-[acyl-carrier-protein] synthase II: fabF.
(7) 3-Ketopimeloyl-[acp] methyl ester => 3-Hydroxypimeloyl-[acp] methyl ester. 3-Ketopimeloyl-[acp] methyl ester + NADPH + H+ <=> 3-Hydroxypimeloyl-[acp] methyl ester + NADP+ (R10120, EC 1.1.1.100). Catalysed by 3-oxoacyl-[acyl-carrier protein] reductase: fabG, BG87_2877, BG87_3022, BG87_3894, BG87_4281, BG87_5443.
(8) 3-Hydroxypimeloyl-[acp] methyl ester => Enoylpimeloyl-[acp] methyl ester. 3-Hydroxypimeloyl-[acp] methyl ester <=> Enoylpimeloyl-[acp] methyl ester + H2O (R10121, EC 4.2.1.59). Catalysed by 3-hydroxyacyl-[acyl-carrier-protein] dehydratase: fabZ.
(9) Enoylpimeloyl-[acp] methyl ester => Pimeloyl-[acyl-carrier protein] methyl ester. Enoylpimeloyl-[acp] methyl ester + NADPH + H+ <=> Pimeloyl-[acyl-carrier protein] methyl ester + NADP+ (R10122, EC 1.3.1.10). Catalysed by enoyl-[acyl-carrier protein] reductase I: BG87_1886, BG87_4441.
(10) Pimeloyl-[acyl-carrier protein] methyl ester => Pimeloyl-[acyl-carrier protein]. Reaction R09725. No gene is listed for this step.

[Further reactions]
8-Amino-7-(carboxyamino)nonanoate => Dethiobiotin. 8-Amino-7-(carboxyamino)nonanoate + ATP <=> Dethiobiotin + ADP + Orthophosphate (R12934, EC 6.3.3.3). Catalysed by dethiobiotin synthetase: bioD.
Biotin => Biotinyl-5'-AMP. ATP + Biotin <=> Diphosphate + Biotinyl-5'-AMP (R01074, EC 6.3.4.15). Catalysed by BirA family transcriptional regulator, biotin operon repressor / biotin---[acetyl-CoA-carboxylase] ligase: BG87_172.
Biotinyl-5'-AMP => Holo-[carboxylase]. Biotinyl-5'-AMP + Apo-[carboxylase] <=> AMP + Holo-[carboxylase] (R05145, EC 6.3.4.15). Catalysed by BirA family transcriptional regulator, biotin operon repressor / biotin---[acetyl-CoA-carboxylase] ligase: BG87_172.

[Modules complete in this genome]
Biotin biosynthesis, pimeloyl-ACP/CoA => biotin (M00123)
